A KEGG organism pathway
Organism: Bacterioplanoides sp. SCSIO 12839 (Prokaryotes > Bacteria > other Gammaproteobacteria > Bacterioplanoides)
Genes are placed on KEGG's reference pathway by orthology. The organism may not use every step.
Only part of this genome's gene assignments is listed here. (part 3 of 6)

Reaction sequence 34:
(3) O-Phospho-L-serine <=> L-Serine. O-Phospho-L-serine + H2O <=> L-Serine + Orthophosphate (R00582, EC 3.1.3.3). Catalysed by phosphoserine phosphatase: serB (KFF03_13415); phosphoserine / homoserine phosphotransferase: thrH.

Reaction sequence 35:
(1) L-Glutamate <=> L-Glutamyl 5-phosphate. ATP + L-Glutamate <=> ADP + L-Glutamyl 5-phosphate (R00239, EC 2.7.2.11). Catalysed by glutamate 5-kinase: KFF03_14660.
(2) L-Glutamyl 5-phosphate <=> L-Glutamate 5-semialdehyde. L-Glutamate 5-semialdehyde + Orthophosphate + NADP+ <=> L-Glutamyl 5-phosphate + NADPH + H+ (R03313, EC 1.2.1.41). Catalysed by glutamate-5-semialdehyde dehydrogenase: KFF03_14955.
(3) L-Glutamate 5-semialdehyde <=> (S)-1-Pyrroline-5-carboxylate. L-Glutamate 5-semialdehyde <=> (S)-1-Pyrroline-5-carboxylate + H2O (R03314). Non-enzymatic.
(4) (S)-1-Pyrroline-5-carboxylate <=> L-Proline. L-Proline + NADP+ <=> (S)-1-Pyrroline-5-carboxylate + NADPH + H+ (R01251, EC 1.5.1.2). Catalysed by pyrroline-5-carboxylate reductase: KFF03_01355.

Reaction sequence 36:
(1) Choline <=> Betaine aldehyde. Choline + Acceptor <=> Betaine aldehyde + Reduced acceptor (R01025, EC 1.1.99.1). Catalysed by choline dehydrogenase: betA (KFF03_02245).
(2) Betaine aldehyde <=> Betaine. Betaine aldehyde + NAD+ + H2O <=> Betaine + NADH + 2 H+ (R02565, EC 1.2.1.8). Catalysed by betaine-aldehyde dehydrogenase: betB (KFF03_02240). Alternatively: Betaine aldehyde + NADP+ + H2O <=> Betaine + NADPH + 2 H+ (R02566, EC 1.2.1.8). Catalysed by betaine-aldehyde dehydrogenase: betB.

Reaction sequence 37:
(1) Nitrate <=> Nitrite. Nitrite + Acceptor + H2O <=> Nitrate + Reduced acceptor (R00798, EC 1.7.99.-). Catalysed by nitrate reductase / nitrite oxidoreductase, alpha subunit: KFF03_05235; nitrate reductase / nitrite oxidoreductase, beta subunit: narH (KFF03_05230); nitrate reductase gamma subunit: narI (KFF03_05220). Alternatively: Nitrate + Hydroquinone <=> Nitrite + Quinone + H2O (R09497, EC 1.7.5.1). Catalysed by nitrate reductase / nitrite oxidoreductase, alpha subunit: KFF03_05235; nitrate reductase / nitrite oxidoreductase, beta subunit: narH; nitrate reductase gamma subunit: narI.
(2) Nitrite <=> Ammonia. Ammonia + 3 NAD+ + 2 H2O <=> Nitrite + 3 NADH + 3 H+ (R00787, EC 1.7.1.15, 1.7.1.4). Catalysed by nitrite reductase (NADH) large subunit: nirB (KFF03_07520); nitrite reductase (NADH) small subunit: nirD (KFF03_07525); nitrite reductase [NAD(P)H] large subunit: KFF03_07540.

Reaction sequence 38:
(1) Phosphatidate <=> CDP-diacylglycerol. CTP + Phosphatidate <=> Diphosphate + CDP-diacylglycerol (R01799, EC 2.7.7.41). Catalysed by phosphatidate cytidylyltransferase: KFF03_03930.
(2) CDP-diacylglycerol <=> Phosphatidylserine. CDP-diacylglycerol + L-Serine <=> CMP + Phosphatidylserine (R01800, EC 2.7.8.8). Catalysed by CDP-diacylglycerol---serine O-phosphatidyltransferase: pssA (KFF03_02020).
(3) Phosphatidylserine <=> Phosphatidylethanolamine. Phosphatidylserine <=> Phosphatidylethanolamine + CO2 (R02055, EC 4.1.1.65). Catalysed by phosphatidylserine decarboxylase: psd (KFF03_13385).

Reaction sequence 39:
(1) Carbamoyl phosphate + L-Ornithine <=> L-Citrulline. Carbamoyl phosphate + L-Ornithine <=> Orthophosphate + L-Citrulline (R01398, EC 2.1.3.3). Catalysed by ornithine carbamoyltransferase: argF (KFF03_04115).
(2) L-Citrulline + L-Aspartate <=> N-(L-Arginino)succinate. ATP + L-Citrulline + L-Aspartate <=> AMP + Diphosphate + N-(L-Arginino)succinate (R01954, EC 6.3.4.5). Catalysed by argininosuccinate synthase: KFF03_12900.
(3) N-(L-Arginino)succinate <=> L-Arginine + Fumarate. N-(L-Arginino)succinate <=> Fumarate + L-Arginine (R01086, EC 4.3.2.1). Catalysed by argininosuccinate lyase: argH (KFF03_00120).

Reaction sequence 40 (genes listed for only part of it):
(1) S,S-Dimethyl-beta-propiothetin <=> Dimethyl sulfide + 3-Hydroxypropanoate. Reaction R13452.
(2) 3-Hydroxypropanoate <=> 3-Oxopropanoate (R13457). Catalysed by 3-hydroxypropionate dehydrogenase: KFF03_10210, KFF03_12995.
(3) 3-Oxopropanoate <=> Acetyl-CoA. 3-Oxopropanoate + CoA + NAD+ <=> Acetyl-CoA + CO2 + NADH + H+ (R00705, EC 1.2.1.18, 1.2.1.27). Catalysed by malonate-semialdehyde dehydrogenase (acetylating) / methylmalonate-semialdehyde dehydrogenase: KFF03_10205, KFF03_12990. Alternatively: 3-Oxopropanoate + CoA + NADP+ <=> Acetyl-CoA + CO2 + NADPH + H+ (R00706, EC 1.2.1.18). Catalysed by malonate-semialdehyde dehydrogenase (acetylating) / methylmalonate-semialdehyde dehydrogenase: KFF03_10205, KFF03_12990.

Reaction sequence 41:
(1) UDP-N-acetyl-alpha-D-glucosamine <=> UDP-2-acetamido-4-dehydro-2,6-dideoxyglucose. UDP-N-acetyl-alpha-D-glucosamine <=> UDP-2-acetamido-4-dehydro-2,6-dideoxyglucose + H2O (R10266, EC 4.2.1.135). Catalysed by UDP-N-acetylglucosamine 4,6-dehydratase: KFF03_06295.
(2) UDP-2-acetamido-4-dehydro-2,6-dideoxyglucose <=> UDP-2-acetamido-2,6-dideoxy-alpha-D-glucose. UDP-2-acetamido-4-dehydro-2,6-dideoxyglucose + NADPH + H+ <=> UDP-2-acetamido-2,6-dideoxy-alpha-D-glucose + NADP+ (R12556, EC 1.1.1.426). Catalysed by UDP-N-acetyl-alpha-D-quinovosamine dehydrogenase: KFF03_06285. Alternatively: UDP-2-acetamido-4-dehydro-2,6-dideoxyglucose + NADH + H+ <=> UDP-2-acetamido-2,6-dideoxy-alpha-D-glucose + NAD+ (R12760, EC 1.1.1.426). Catalysed by UDP-N-acetyl-alpha-D-quinovosamine dehydrogenase: KFF03_06285.

Reaction sequence 42:
(1) D-Fructose 6-phosphate <=> D-Mannose 6-phosphate. D-Mannose 6-phosphate <=> D-Fructose 6-phosphate (R00772, EC 5.3.1.8). Catalysed by mannose-1-phosphate guanylyltransferase / mannose-6-phosphate isomerase: KFF03_03590.
(2) D-Mannose 6-phosphate <=> D-Mannose 1-phosphate (R01818, EC 5.4.2.8). Catalysed by phosphomannomutase: KFF03_03595; phosphomannomutase / phosphoglucomutase: KFF03_02160.
(3) D-Mannose 1-phosphate <=> GDP-mannose. GTP + D-Mannose 1-phosphate <=> Diphosphate + GDP-mannose (R00885, EC 2.7.7.13). Catalysed by mannose-1-phosphate guanylyltransferase / mannose-6-phosphate isomerase: KFF03_03590.

Reaction sequence 43:
(1) L-Serine <=> O-Acetyl-L-serine. L-Serine + Acetyl-CoA <=> O-Acetyl-L-serine + CoA (R00586, EC 2.3.1.30). Catalysed by serine O-acetyltransferase: cysE (KFF03_12825).
(2) O-Acetyl-L-serine + Hydrogen sulfide <=> L-Cysteine. O-Acetyl-L-serine + Hydrogen sulfide <=> L-Cysteine + Acetate (R00897, EC 2.5.1.47). Catalysed by cysteine synthase: cysK (KFF03_07235).

Reaction sequence 44:
(1) L-Glutamate <=> gamma-L-Glutamyl-L-cysteine. ATP + L-Glutamate + L-Cysteine <=> ADP + Orthophosphate + gamma-L-Glutamyl-L-cysteine (R00894, EC 6.3.2.2). Catalysed by glutamate---cysteine ligase: KFF03_17240.
(2) gamma-L-Glutamyl-L-cysteine <=> Glutathione. ATP + gamma-L-Glutamyl-L-cysteine + Glycine <=> ADP + Orthophosphate + Glutathione (R00497, EC 6.3.2.3). Catalysed by glutathione synthase: gshB (KFF03_16000).

Reaction sequence 45:
(1) Acetyl-CoA <=> Acetyl phosphate. Acetyl-CoA + Orthophosphate <=> CoA + Acetyl phosphate (R00230, EC 2.3.1.8). Catalysed by phosphate acetyltransferase: pta (KFF03_07250).
(2) Acetyl phosphate <=> Acetate. ATP + Acetate <=> ADP + Acetyl phosphate (R00315, EC 2.7.2.1). Catalysed by acetate kinase: KFF03_07255.

Reaction sequence 46:
(1) L-Proline <=> (S)-1-Pyrroline-5-carboxylate. L-Proline + Quinone <=> (S)-1-Pyrroline-5-carboxylate + Hydroquinone (R01253, EC 1.5.5.2). Catalysed by RHH-type transcriptional regulator, proline utilization regulon repressor / proline dehydrogenase / delta 1-pyrroline-5-carboxylate dehydrogenase: putA (KFF03_13520).
(2) (S)-1-Pyrroline-5-carboxylate <=> L-Glutamate 5-semialdehyde. L-Glutamate 5-semialdehyde <=> (S)-1-Pyrroline-5-carboxylate + H2O (R03314). Non-enzymatic.
(3) L-Glutamate 5-semialdehyde <=> L-Glutamate. L-Glutamate 5-semialdehyde + NADP+ + H2O <=> L-Glutamate + NADPH + H+ (R13148, EC 1.2.1.88). Catalysed by RHH-type transcriptional regulator, proline utilization regulon repressor / proline dehydrogenase / delta 1-pyrroline-5-carboxylate dehydrogenase: putA.

Reaction sequence 47:
(1) UDP-glucose <=> UDP-glucuronate. UDP-glucose + H2O + 2 NAD+ <=> UDP-glucuronate + 2 NADH + 2 H+ (R00286, EC 1.1.1.22). Catalysed by UDPglucose 6-dehydrogenase: KFF03_03605, KFF03_09015.
(2) UDP-glucuronate <=> UDP-D-galacturonate (R01385, EC 5.1.3.6). Catalysed by UDP-glucuronate 4-epimerase: KFF03_10270.

Reaction sequence 48 (genes listed for only part of it):
(1) beta-D-Glucose 6-phosphate <=> D-Glucono-1,5-lactone 6-phosphate. Reaction R02736 (zwf), as in step 1 of reaction sequence 27. Alternatively: beta-D-Glucose 6-phosphate + NAD+ <=> D-Glucono-1,5-lactone 6-phosphate + NADH + H+ (R10907, EC 1.1.1.363). Catalysed by glucose-6-phosphate 1-dehydrogenase: zwf.
(2) D-Glucono-1,5-lactone 6-phosphate <=> 6-Phospho-D-gluconate. Reaction R02035 (pgl), as in step 2 of reaction sequence 27.
(3) 6-Phospho-D-gluconate <=> D-Ribulose 5-phosphate. Reaction R01528 or R10221.
(4) D-Ribulose 5-phosphate <=> D-Xylulose 5-phosphate. Reaction R01529 (rpe), as in step 4 of reaction sequence 22.
(5) From the product of step 3: D-Ribulose 5-phosphate <=> D-Ribose 5-phosphate. Reaction R01056 (rpiA), as in step 5 of reaction sequence 22.
(6) D-Ribose 5-phosphate + D-Xylulose 5-phosphate <=> Sedoheptulose 7-phosphate + D-Glyceraldehyde 3-phosphate. Reaction R01641 (tkt), as in step 3 of reaction sequence 22.
(7) Sedoheptulose 7-phosphate + D-Glyceraldehyde 3-phosphate <=> D-Erythrose 4-phosphate + D-Fructose 6-phosphate. Reaction R08575 (tal), as in step 2 of reaction sequence 22.
(8) D-Erythrose 4-phosphate + D-Xylulose 5-phosphate <=> D-Fructose 6-phosphate + D-Glyceraldehyde 3-phosphate. Reaction R01067 (tkt), as in step 1 of reaction sequence 22.
(9) D-Fructose 6-phosphate <=> alpha-D-Glucose 6-phosphate. alpha-D-Glucose 6-phosphate <=> D-Fructose 6-phosphate (R13199, EC 5.3.1.9). Catalysed by glucose-6-phosphate isomerase: pgi (KFF03_02460).
(10) alpha-D-Glucose 6-phosphate <=> beta-D-Glucose 6-phosphate (R02739, EC 5.3.1.9). Catalysed by glucose-6-phosphate isomerase: pgi.

Reaction sequence 49 (genes listed for only part of it):
(1) L-Glutamate <=> L-Glutamyl-tRNA(Glu). tRNA(Glu) + L-Glutamate + ATP <=> L-Glutamyl-tRNA(Glu) + Diphosphate + AMP (R05578, EC 6.1.1.17). Catalysed by glutamyl-tRNA synthetase: KFF03_07835.
(2) L-Glutamyl-tRNA(Glu) <=> (S)-4-Amino-5-oxopentanoate. L-Glutamyl-tRNA(Glu) + NADPH + H+ <=> (S)-4-Amino-5-oxopentanoate + tRNA(Glu) + NADP+ (R04109, EC 1.2.1.70). Catalysed by glutamyl-tRNA reductase: KFF03_04805.
(3) (S)-4-Amino-5-oxopentanoate <=> 5-Aminolevulinate. 5-Aminolevulinate <=> (S)-4-Amino-5-oxopentanoate (R02272, EC 5.4.3.8). Catalysed by glutamate-1-semialdehyde 2,1-aminomutase: hemL (KFF03_01180).
(4) 5-Aminolevulinate <=> Porphobilinogen. 2 5-Aminolevulinate <=> Porphobilinogen + 2 H2O (R00036, EC 4.2.1.24). Catalysed by porphobilinogen synthase: hemB (KFF03_16690).
(5) Porphobilinogen <=> Hydroxymethylbilane. 4 Porphobilinogen + H2O <=> Hydroxymethylbilane + 4 Ammonia (R00084, EC 2.5.1.61). Catalysed by hydroxymethylbilane synthase: hemC (KFF03_17085).
(6) Hydroxymethylbilane <=> Uroporphyrinogen III. Reaction R03165.
(7) Uroporphyrinogen III <=> Coproporphyrinogen III. Uroporphyrinogen III <=> Coproporphyrinogen III + 4 CO2 (R03197, EC 4.1.1.37). Catalysed by uroporphyrinogen decarboxylase: hemE (KFF03_01090).
(8) Coproporphyrinogen III <=> Protoporphyrinogen IX. Coproporphyrinogen III + Oxygen <=> Protoporphyrinogen IX + 2 CO2 + 2 H2O (R03220, EC 1.3.3.3). Catalysed by coproporphyrinogen III oxidase: hemF (KFF03_17355). Alternatively: Coproporphyrinogen III + 2 S-Adenosyl-L-methionine <=> Protoporphyrinogen IX + 2 CO2 + 2 L-Methionine + 2 5'-Deoxyadenosine (R06895, EC 1.3.98.3). Catalysed by oxygen-independent coproporphyrinogen III oxidase: hemN (KFF03_07295).
(9) Protoporphyrinogen IX <=> Protoporphyrin. Protoporphyrinogen IX + 3 Acceptor <=> Protoporphyrin + 3 Reduced acceptor (R12605, EC 1.3.99.-). Catalysed by protoporphyrinogen IX oxidase: hemJ (KFF03_01185).
(10) Protoporphyrin <=> Heme. Protoporphyrin + Fe2+ <=> Heme + 2 H+ (R00310, EC 4.98.1.1). Catalysed by protoporphyrin/coproporphyrin ferrochelatase: hemH (KFF03_04855).

Reaction sequence 50 (genes listed for only part of it):
(1) Cob(II)yrinate a,c diamide <=> Adenosyl cobyrinate a,c diamide. 2 ATP + 2 Cob(II)yrinate a,c diamide + [Reduced NADPH---hemoprotein reductase] <=> 2 Triphosphate + 2 Adenosyl cobyrinate a,c diamide + [Oxidized NADPH---hemoprotein reductase] (R12184, EC 2.5.1.17). Catalysed by cob(I)alamin adenosyltransferase: KFF03_03800; cob(I)alamin adenosyltransferase: cobO (KFF03_03775).
(2) Adenosyl cobyrinate a,c diamide <=> Adenosyl cobyrinate hexaamide. Adenosyl cobyrinate a,c diamide + 4 L-Glutamine + 4 ATP + 4 H2O <=> Adenosyl cobyrinate hexaamide + 4 L-Glutamate + 4 Orthophosphate + 4 ADP (R05225, EC 6.3.5.10). Catalysed by adenosylcobyric acid synthase: KFF03_14355.
(3) Adenosyl cobyrinate hexaamide <=> Adenosyl cobinamide. ATP + Adenosyl cobyrinate hexaamide + (R)-1-Aminopropan-2-ol <=> ADP + Orthophosphate + Adenosyl cobinamide (R07302, EC 6.3.1.10). Catalysed by adenosylcobinamide-phosphate synthase: cobD (KFF03_14350).
(4) Adenosyl cobinamide <=> Adenosyl cobinamide phosphate. Adenosyl cobinamide + ATP <=> Adenosyl cobinamide phosphate + ADP (R05221, EC 2.7.1.156). Catalysed by adenosylcobinamide kinase / adenosylcobinamide-phosphate guanylyltransferase: cobU (KFF03_14380). Alternatively: Adenosyl cobinamide + GTP <=> Adenosyl cobinamide phosphate + GDP (R06558, EC 2.7.1.156). Catalysed by adenosylcobinamide kinase / adenosylcobinamide-phosphate guanylyltransferase: cobU.
* Alternative to steps 3-4: Adenosyl cobyrinate hexaamide <=> Adenosyl cobinamide phosphate. Adenosyl cobyrinate hexaamide + D-1-Aminopropan-2-ol O-phosphate + ATP <=> Adenosyl cobinamide phosphate + ADP + Orthophosphate (R06529, EC 6.3.1.10). Catalysed by adenosylcobinamide-phosphate synthase: cobD.
(5) Adenosyl cobinamide phosphate <=> Adenosine-GDP-cobinamide. Adenosyl cobinamide phosphate + GTP <=> Adenosine-GDP-cobinamide + Diphosphate (R05222, EC 2.7.7.62). Catalysed by adenosylcobinamide kinase / adenosylcobinamide-phosphate guanylyltransferase: cobU.
(6) New starting compound: Dimethylbenzimidazole <=> N1-(5-Phospho-alpha-D-ribosyl)-5,6-dimethylbenzimidazole. Nicotinate D-ribonucleotide + Dimethylbenzimidazole <=> Nicotinate + N1-(5-Phospho-alpha-D-ribosyl)-5,6-dimethylbenzimidazole + H+ (R04148, EC 2.4.2.21). Catalysed by nicotinate-nucleotide--dimethylbenzimidazole phosphoribosyltransferase: cobT (KFF03_14375).
(7) N1-(5-Phospho-alpha-D-ribosyl)-5,6-dimethylbenzimidazole <=> alpha-Ribazole. Reaction R04594.
(8) Adenosine-GDP-cobinamide + alpha-Ribazole <=> Cobamide coenzyme. Cobamide coenzyme + GMP <=> Adenosine-GDP-cobinamide + alpha-Ribazole (R05223, EC 2.7.8.26). Catalysed by adenosylcobinamide-GDP ribazoletransferase: KFF03_14365.

Reaction sequence 51 (genes listed for only part of it):
(1) GTP <=> 2,5-Diamino-6-(5-phospho-D-ribosylamino)pyrimidin-4(3H)-one. GTP + 4 H2O <=> Formate + 2,5-Diamino-6-(5-phospho-D-ribosylamino)pyrimidin-4(3H)-one + 2 Orthophosphate (R00425, EC 3.5.4.25). Catalysed by GTP cyclohydrolase II: ribA (KFF03_01470); 3,4-dihydroxy 2-butanone 4-phosphate synthase / GTP cyclohydrolase II: ribB (KFF03_13565).
(2) 2,5-Diamino-6-(5-phospho-D-ribosylamino)pyrimidin-4(3H)-one <=> 5-Amino-6-(5'-phosphoribosylamino)uracil. 2,5-Diamino-6-(5-phospho-D-ribosylamino)pyrimidin-4(3H)-one + H2O <=> 5-Amino-6-(5'-phosphoribosylamino)uracil + Ammonia (R03459, EC 3.5.4.26). Catalysed by diaminohydroxyphosphoribosylaminopyrimidine deaminase / 5-amino-6-(5-phosphoribosylamino)uracil reductase: ribD (KFF03_13555).
(3) 5-Amino-6-(5'-phosphoribosylamino)uracil <=> 5-Amino-6-(5'-phospho-D-ribitylamino)uracil. 5-Amino-6-(5'-phospho-D-ribitylamino)uracil + NADP+ <=> 5-Amino-6-(5'-phosphoribosylamino)uracil + NADPH + H+ (R03458, EC 1.1.1.193). Catalysed by diaminohydroxyphosphoribosylaminopyrimidine deaminase / 5-amino-6-(5-phosphoribosylamino)uracil reductase: ribD.
(4) 5-Amino-6-(5'-phospho-D-ribitylamino)uracil <=> 5-Amino-6-(1-D-ribitylamino)uracil. Reaction R07280.
(5) New starting compound: D-Ribulose 5-phosphate <=> L-3,4-Dihydroxybutan-2-one 4-phosphate. D-Ribulose 5-phosphate <=> L-3,4-Dihydroxybutan-2-one 4-phosphate + Formate (R07281, EC 4.1.99.12). Catalysed by 3,4-dihydroxy 2-butanone 4-phosphate synthase / GTP cyclohydrolase II: ribB.
(6) 5-Amino-6-(1-D-ribitylamino)uracil + L-3,4-Dihydroxybutan-2-one 4-phosphate <=> 6,7-Dimethyl-8-(D-ribityl)lumazine. 5-Amino-6-(1-D-ribitylamino)uracil + L-3,4-Dihydroxybutan-2-one 4-phosphate <=> 6,7-Dimethyl-8-(D-ribityl)lumazine + 2 H2O + Orthophosphate (R04457, EC 2.5.1.78). Catalysed by 6,7-dimethyl-8-ribityllumazine synthase: ribE (KFF03_13570).
(7) 6,7-Dimethyl-8-(D-ribityl)lumazine <=> Riboflavin. 2 6,7-Dimethyl-8-(D-ribityl)lumazine <=> Riboflavin + 5-Amino-6-(1-D-ribitylamino)uracil (R00066, EC 2.5.1.9). Catalysed by riboflavin synthase: KFF03_07115, KFF03_13560.
(8) Riboflavin <=> FMN. ATP + Riboflavin <=> ADP + FMN (R00549, EC 2.7.1.26). Catalysed by riboflavin kinase / FMN adenylyltransferase: ribF (KFF03_14640).
(9) FMN <=> FAD. ATP + FMN <=> Diphosphate + FAD (R00161, EC 2.7.7.2). Catalysed by riboflavin kinase / FMN adenylyltransferase: ribF.

Reaction sequence 52 (genes listed for only part of it):
(1) L-Methionine <=> S-Adenosyl-L-methionine. Orthophosphate + Diphosphate + S-Adenosyl-L-methionine <=> ATP + L-Methionine + H2O (R00177, EC 2.5.1.6). Catalysed by S-adenosylmethionine synthetase: metK (KFF03_15915).
(2) S-Adenosyl-L-methionine <=> S-Adenosylmethioninamine. S-Adenosyl-L-methionine + H+ <=> S-Adenosylmethioninamine + CO2 (R00178, EC 4.1.1.50). Catalysed by S-adenosylmethionine decarboxylase: speD (KFF03_13135).
(3) S-Adenosylmethioninamine <=> 5'-Methylthioadenosine. S-Adenosylmethioninamine + Putrescine <=> 5'-Methylthioadenosine + Spermidine (R01920, EC 2.5.1.16). Catalysed by spermidine synthase: speE (KFF03_16170).
(4) 5'-Methylthioadenosine <=> 5-Methylthio-D-ribose. Reaction R01401.
(5) 5-Methylthio-D-ribose <=> S-Methyl-5-thio-D-ribose 1-phosphate. Reaction R04143.
* Alternative to steps 4-5: 5'-Methylthioadenosine <=> S-Methyl-5-thio-D-ribose 1-phosphate. 5'-Methylthioadenosine + Orthophosphate <=> Adenine + S-Methyl-5-thio-D-ribose 1-phosphate (R01402, EC 2.4.2.28). Catalysed by purine-nucleoside/S-methyl-5'-thioadenosine phosphorylase / adenosine deaminase: pgeF.
(6) S-Methyl-5-thio-D-ribose 1-phosphate <=> S-Methyl-5-thio-D-ribulose 1-phosphate (R04420, EC 5.3.1.23). Catalysed by methylthioribose-1-phosphate isomerase: mtnA (KFF03_02450).
(7) S-Methyl-5-thio-D-ribulose 1-phosphate <=> 2,3-Diketo-5-methylthiopentyl-1-phosphate. S-Methyl-5-thio-D-ribulose 1-phosphate <=> 2,3-Diketo-5-methylthiopentyl-1-phosphate + H2O (R07392, EC 4.2.1.109). Catalysed by methylthioribulose-1-phosphate dehydratase: KFF03_02445.
(8) 2,3-Diketo-5-methylthiopentyl-1-phosphate <=> 2-Hydroxy-3-keto-5-methylthiopentenyl-1-phosphate. Reaction R07393.
(9) 2-Hydroxy-3-keto-5-methylthiopentenyl-1-phosphate <=> 1,2-Dihydroxy-5-(methylthio)pent-1-en-3-one. Reaction R07394.
* Alternative to steps 8-9: 2,3-Diketo-5-methylthiopentyl-1-phosphate <=> 1,2-Dihydroxy-5-(methylthio)pent-1-en-3-one. 2,3-Diketo-5-methylthiopentyl-1-phosphate + H2O <=> 1,2-Dihydroxy-5-(methylthio)pent-1-en-3-one + Orthophosphate (R07395, EC 3.1.3.77). Catalysed by enolase-phosphatase E1: mtnC (KFF03_02435).
(10) 1,2-Dihydroxy-5-(methylthio)pent-1-en-3-one <=> 4-Methylthio-2-oxobutanoic acid. 1,2-Dihydroxy-5-(methylthio)pent-1-en-3-one + Oxygen <=> 4-Methylthio-2-oxobutanoic acid + Formate (R07364, EC 1.13.11.54). Catalysed by 1,2-dihydroxy-3-keto-5-methylthiopentene dioxygenase: KFF03_02440.
(11) 4-Methylthio-2-oxobutanoic acid => L-Methionine. Reaction R07396 or R12507.

Reaction sequence 53 (genes listed for only part of it):
(1) UDP-N-acetyl-alpha-D-glucosamine <=> UDP-3-O-(3-hydroxytetradecanoyl)-N-acetylglucosamine. (3R)-3-Hydroxytetradecanoyl-[acyl-carrier protein] + UDP-N-acetyl-alpha-D-glucosamine <=> Acyl-carrier protein + UDP-3-O-(3-hydroxytetradecanoyl)-N-acetylglucosamine (R04567, EC 2.3.1.129). Catalysed by UDP-N-acetylglucosamine acyltransferase: lpxA (KFF03_03965).
(2) UDP-3-O-(3-hydroxytetradecanoyl)-N-acetylglucosamine <=> UDP-3-O-(3-hydroxytetradecanoyl)-D-glucosamine. UDP-3-O-(3-hydroxytetradecanoyl)-N-acetylglucosamine + H2O <=> UDP-3-O-(3-hydroxytetradecanoyl)-D-glucosamine + Acetate (R04587, EC 3.5.1.108). Catalysed by UDP-3-O-[3-hydroxymyristoyl] N-acetylglucosamine deacetylase: KFF03_04685.
(3) UDP-3-O-(3-hydroxytetradecanoyl)-D-glucosamine <=> UDP-2,3-bis(3-hydroxytetradecanoyl)glucosamine. UDP-3-O-(3-hydroxytetradecanoyl)-D-glucosamine + (3R)-3-Hydroxytetradecanoyl-[acyl-carrier protein] <=> UDP-2,3-bis(3-hydroxytetradecanoyl)glucosamine + Acyl-carrier protein (R04550, EC 2.3.1.191). Catalysed by UDP-3-O-[3-hydroxymyristoyl] glucosamine N-acyltransferase: lpxD (KFF03_03955).
(4) UDP-2,3-bis(3-hydroxytetradecanoyl)glucosamine <=> Lipid X. UDP-2,3-bis(3-hydroxytetradecanoyl)glucosamine + H2O <=> UMP + Lipid X (R04549, EC 3.6.1.54). Catalysed by UDP-2,3-diacylglucosamine hydrolase: KFF03_10030.
(5) UDP-2,3-bis(3-hydroxytetradecanoyl)glucosamine + Lipid X <=> Lipid A disaccharide. UDP-2,3-bis(3-hydroxytetradecanoyl)glucosamine + Lipid X <=> UDP + Lipid A disaccharide (R04606, EC 2.4.1.182). Catalysed by lipid-A-disaccharide synthase: lpxB (KFF03_03970).
(6) Lipid A disaccharide <=> 2,3,2'3'-Tetrakis(3-hydroxytetradecanoyl)-D-glucosaminyl-1,6-beta-D-glucosamine 1,4'-bisphosphate. ATP + Lipid A disaccharide <=> ADP + 2,3,2'3'-Tetrakis(3-hydroxytetradecanoyl)-D-glucosaminyl-1,6-beta-D-glucosamine 1,4'-bisphosphate (R04657, EC 2.7.1.130). Catalysed by tetraacyldisaccharide 4'-kinase: KFF03_08845.
(7) 2,3,2'3'-Tetrakis(3-hydroxytetradecanoyl)-D-glucosaminyl-1,6-beta-D-glucosamine 1,4'-bisphosphate <=> 3-Deoxy-D-manno-octulosonyl-lipid IV(A). 2,3,2'3'-Tetrakis(3-hydroxytetradecanoyl)-D-glucosaminyl-1,6-beta-D-glucosamine 1,4'-bisphosphate + CMP-3-deoxy-D-manno-octulosonate <=> 3-Deoxy-D-manno-octulosonyl-lipid IV(A) + CMP (R04658, EC 2.4.99.12). Catalysed by 3-deoxy-D-manno-octulosonic-acid transferase: waaA (KFF03_00575).
(8) 3-Deoxy-D-manno-octulosonyl-lipid IV(A) <=> KDO2-lipid IVA. 3-Deoxy-D-manno-octulosonyl-lipid IV(A) + CMP-3-deoxy-D-manno-octulosonate <=> KDO2-lipid IVA + CMP (R05074, EC 2.4.99.13). Catalysed by 3-deoxy-D-manno-octulosonic-acid transferase: waaA.
(9) KDO2-lipid IVA <=> Lauroyl-KDO2-lipid IV(A). Reaction R05146.
(10) Lauroyl-KDO2-lipid IV(A) <=> KDO2-lipid A. Reaction R05075.

Reaction sequence 54 (genes listed for only part of it):
(1) Chorismate <=> 4-Hydroxybenzoate. Reaction R01302.
(2) 4-Hydroxybenzoate + all-trans-Polyprenyl diphosphate <=> 4-Hydroxy-3-polyprenylbenzoate. all-trans-Polyprenyl diphosphate + 4-Hydroxybenzoate <=> 4-Hydroxy-3-polyprenylbenzoate + Diphosphate (R05000, EC 2.5.1.39). Catalysed by 4-hydroxybenzoate polyprenyltransferase: ubiA (KFF03_15775).
(3) 4-Hydroxy-3-polyprenylbenzoate <=> 2-Polyprenylphenol. 2-Polyprenylphenol + CO2 <=> 4-Hydroxy-3-polyprenylbenzoate (R04985, EC 4.1.1.98). Catalysed by 4-hydroxy-3-polyprenylbenzoate decarboxylase: ubiD (KFF03_17115); flavin prenyltransferase: KFF03_13170.
(4) 2-Polyprenylphenol <=> 2-Polyprenyl-6-hydroxyphenol. 2-Polyprenylphenol + NADPH + H+ + Oxygen <=> 2-Polyprenyl-6-hydroxyphenol + NADP+ + H2O (R08768, EC 1.14.13.240). Catalysed by 2-polyprenylphenol 6-hydroxylase: KFF03_16820.
(5) 2-Polyprenyl-6-hydroxyphenol <=> 2-Polyprenyl-6-methoxyphenol. 2-Polyprenyl-6-hydroxyphenol + S-Adenosyl-L-methionine <=> 2-Polyprenyl-6-methoxyphenol + S-Adenosyl-L-homocysteine (R08769, EC 2.1.1.222). Catalysed by 2-polyprenyl-6-hydroxyphenyl methylase / 3-demethylubiquinone-9 3-methyltransferase: ubiG (KFF03_06145).
(6) 2-Polyprenyl-6-methoxyphenol <=> 2-Methoxy-6-all-trans-polyprenyl-1,4-benzoquinol. 2-Polyprenyl-6-methoxyphenol + Oxygen <=> 2-Methoxy-6-all-trans-polyprenyl-1,4-benzoquinol + H2O (R12658, EC 1.14.13.-). Catalysed by 2-octaprenyl-6-methoxyphenol hydroxylase: ubiH (KFF03_16825).
(7) 2-Methoxy-6-all-trans-polyprenyl-1,4-benzoquinol <=> 5-Methoxy-2-methyl-3-(all-trans-polyprenyl)benzene-1,4-diol. S-Adenosyl-L-methionine + 2-Methoxy-6-all-trans-polyprenyl-1,4-benzoquinol <=> S-Adenosyl-L-homocysteine + 5-Methoxy-2-methyl-3-(all-trans-polyprenyl)benzene-1,4-diol (R09737, EC 2.1.1.201). Catalysed by demethylmenaquinone methyltransferase / 2-methoxy-6-polyprenyl-1,4-benzoquinol methylase: ubiE (KFF03_00465).
(8) 5-Methoxy-2-methyl-3-(all-trans-polyprenyl)benzene-1,4-diol <=> 3-Demethylubiquinol. 5-Methoxy-2-methyl-3-(all-trans-polyprenyl)benzene-1,4-diol + Reduced acceptor + Oxygen <=> 3-Demethylubiquinol + Acceptor + H2O (R12067, EC 1.14.99.60). Catalysed by 3-demethoxyubiquinol 3-hydroxylase: coq7 (KFF03_14520).
(9) 3-Demethylubiquinol <=> Ubiquinol. S-Adenosyl-L-methionine + 3-Demethylubiquinol <=> S-Adenosyl-L-homocysteine + Ubiquinol (R12657, EC 2.1.1.64). Catalysed by 2-polyprenyl-6-hydroxyphenyl methylase / 3-demethylubiquinone-9 3-methyltransferase: ubiG.

Reaction sequence 55 (genes listed for only part of it):
(1) L-Aspartate <=> 4-Phospho-L-aspartate. Reaction R00480 (KFF03_13840), as in step 1 of reaction sequence 8.
(2) 4-Phospho-L-aspartate <=> L-Aspartate 4-semialdehyde. Reaction R02291 (asd), as in step 2 of reaction sequence 8.
(3) L-Aspartate 4-semialdehyde <=> L-Homoserine. Reaction R01773 (KFF03_05545), as in step 3 of reaction sequence 15. Alternatively: Reaction R01775 (KFF03_05545), as in step 3 of reaction sequence 15.
(4) L-Homoserine <=> O-Succinyl-L-homoserine. Succinyl-CoA + L-Homoserine <=> CoA + O-Succinyl-L-homoserine (R01777, EC 2.3.1.46). Catalysed by homoserine O-acetyltransferase/O-succinyltransferase: KFF03_00695.
(5) O-Succinyl-L-homoserine <=> L-Cystathionine. Reaction R03260.
(6) From the product of step 3: L-Homoserine <=> O-Phospho-L-homoserine. Reaction R01771 (thrH), as in step 4 of reaction sequence 15.
(7) O-Phospho-L-homoserine <=> L-Cystathionine. Reaction R13363.
(8) L-Cystathionine <=> L-Homocysteine. Reaction R01286.
(9) L-Homocysteine <=> L-Methionine. 5-Methyltetrahydrofolate + L-Homocysteine <=> Tetrahydrofolate + L-Methionine (R00946, EC 2.1.1.13). Catalysed by 5-methyltetrahydrofolate--homocysteine methyltransferase: metH (KFF03_09350). Alternatively: 5-Methyltetrahydropteroyltri-L-glutamate + L-Homocysteine <=> Tetrahydropteroyltri-L-glutamate + L-Methionine (R04405, EC 2.1.1.14). Catalysed by 5-methyltetrahydropteroyltriglutamate--homocysteine methyltransferase: KFF03_14005.

Reaction sequence 56 (genes listed for only part of it):
(1) D-Glyceraldehyde 3-phosphate + Pyruvate <=> 1-Deoxy-D-xylulose 5-phosphate. Pyruvate + D-Glyceraldehyde 3-phosphate <=> 1-Deoxy-D-xylulose 5-phosphate + CO2 (R05636, EC 2.2.1.7). Catalysed by 1-deoxy-D-xylulose-5-phosphate synthase: dxs (KFF03_01455).
(2) 1-Deoxy-D-xylulose 5-phosphate <=> 2-C-Methyl-D-erythritol 4-phosphate. 2-C-Methyl-D-erythritol 4-phosphate + NADP+ <=> 1-Deoxy-D-xylulose 5-phosphate + NADPH + H+ (R05688, EC 1.1.1.267). Catalysed by 1-deoxy-D-xylulose-5-phosphate reductoisomerase: ispC (KFF03_03935).
(3) 2-C-Methyl-D-erythritol 4-phosphate <=> 4-(Cytidine 5'-diphospho)-2-C-methyl-D-erythritol. 2-C-Methyl-D-erythritol 4-phosphate + CTP <=> 4-(Cytidine 5'-diphospho)-2-C-methyl-D-erythritol + Diphosphate (R05633, EC 2.7.7.60). Catalysed by 2-C-methyl-D-erythritol 4-phosphate cytidylyltransferase: ispD (KFF03_13930).
(4) 4-(Cytidine 5'-diphospho)-2-C-methyl-D-erythritol <=> 2-Phospho-4-(cytidine 5'-diphospho)-2-C-methyl-D-erythritol. 4-(Cytidine 5'-diphospho)-2-C-methyl-D-erythritol + ATP <=> 2-Phospho-4-(cytidine 5'-diphospho)-2-C-methyl-D-erythritol + ADP (R05634, EC 2.7.1.148). Catalysed by 4-diphosphocytidyl-2-C-methyl-D-erythritol kinase: ispE (KFF03_04790).
(5) 2-Phospho-4-(cytidine 5'-diphospho)-2-C-methyl-D-erythritol <=> 2-C-Methyl-D-erythritol 2,4-cyclodiphosphate. 2-Phospho-4-(cytidine 5'-diphospho)-2-C-methyl-D-erythritol <=> 2-C-Methyl-D-erythritol 2,4-cyclodiphosphate + CMP (R05637, EC 4.6.1.12). Catalysed by 2-C-methyl-D-erythritol 2,4-cyclodiphosphate synthase: ispF (KFF03_13925).
(6) 2-C-Methyl-D-erythritol 2,4-cyclodiphosphate <=> 1-Hydroxy-2-methyl-2-butenyl 4-diphosphate. 2-C-Methyl-D-erythritol 2,4-cyclodiphosphate + 2 Reduced ferredoxin <=> 1-Hydroxy-2-methyl-2-butenyl 4-diphosphate + H2O + 2 Oxidized ferredoxin (R08689, EC 1.17.7.1). Catalysed by (E)-4-hydroxy-3-methylbut-2-enyl-diphosphate synthase: ispG (KFF03_12795). Alternatively: 1-Hydroxy-2-methyl-2-butenyl 4-diphosphate + H2O + Oxidized flavodoxin <=> 2-C-Methyl-D-erythritol 2,4-cyclodiphosphate + Reduced flavodoxin (R10859, EC 1.17.7.3). Catalysed by (E)-4-hydroxy-3-methylbut-2-enyl-diphosphate synthase: ispG.
(7) 1-Hydroxy-2-methyl-2-butenyl 4-diphosphate <=> Isopentenyl diphosphate. 1-Hydroxy-2-methyl-2-butenyl 4-diphosphate + 2 Reduced ferredoxin + 2 H+ <=> Isopentenyl diphosphate + 2 Oxidized ferredoxin + H2O (R05884, EC 1.17.7.4). Catalysed by 4-hydroxy-3-methylbut-2-en-1-yl diphosphate reductase: ispH (KFF03_14620).
(8) Isopentenyl diphosphate <=> Dimethylallyl diphosphate. Reaction R01123.

Reaction sequence 57 (genes listed for only part of it):
(1) Acetyl-CoA <=> Pyruvate. Reaction R01196 or R10866.
(2) Pyruvate <=> Phosphoenolpyruvate. ATP + Pyruvate + H2O <=> AMP + Phosphoenolpyruvate + Orthophosphate (R00199, EC 2.7.9.2). Catalysed by pyruvate, water dikinase: ppsA (KFF03_09430).
(3) Phosphoenolpyruvate <=> Oxaloacetate. Orthophosphate + Oxaloacetate <=> H2O + Phosphoenolpyruvate + CO2 (R00345, EC 4.1.1.31). Catalysed by phosphoenolpyruvate carboxylase: ppc (KFF03_12895).
(4) Oxaloacetate <=> (S)-Malate. Reaction R00342.
(5) (S)-Malate <=> Fumarate. Reaction R01082 (KFF03_04335, KFF03_16465), as in step 9 of reaction sequence 5.
(6) Fumarate <=> Succinate. Reaction R02164 (KFF03_10555, KFF03_10550, sdhC, sdhD), as in step 8 of reaction sequence 5.
(7) Succinate <=> Succinyl-CoA. Reaction R00405 (sucD, sucC), as in step 7 of reaction sequence 5.
(8) Succinyl-CoA <=> 2-Oxoglutarate. Reaction R01197.
(9) 2-Oxoglutarate <=> Isocitrate. Reaction R00267 (KFF03_09210), as in step 3 of reaction sequence 5.
(10) Isocitrate <=> cis-Aconitate. Reaction R01900 (KFF03_08185), as in step 2 of reaction sequence 5.
(11) cis-Aconitate <=> Citrate. Reaction R01325 (KFF03_08185), as in step 2 of reaction sequence 5.
(12) Citrate <=> (3S)-Citryl-CoA. Reaction R01322.
(13) (3S)-Citryl-CoA <=> Oxaloacetate + Acetyl-CoA. Reaction R00354.

Reaction sequence 58 (genes listed for only part of it):
(1) L-Glutamyl-tRNA(Glu) <=> (S)-4-Amino-5-oxopentanoate. Reaction R04109 (KFF03_04805), as in step 2 of reaction sequence 49.
(2) (S)-4-Amino-5-oxopentanoate <=> 5-Aminolevulinate. Reaction R02272 (hemL), as in step 3 of reaction sequence 49.
(3) 5-Aminolevulinate <=> Porphobilinogen. Reaction R00036 (hemB), as in step 4 of reaction sequence 49.
(4) Porphobilinogen <=> Hydroxymethylbilane. Reaction R00084 (hemC), as in step 5 of reaction sequence 49.
(5) Hydroxymethylbilane <=> Uroporphyrinogen III. Reaction R03165.

This pathway is Metabolic pathways - Bacterioplanoides sp. SCSIO 12839.
KEGG pathway bacz01100
